Model Exported from COBRA Toolbox (SystemsBioinformatics/ecmtool): Transport rections
Organism: an organism or community that the file does not name
32 reactions and 33 genes.

reaction | equation | compartment | EC | gene rule | PMID
H2O diffusion | H2O [extracellular_0] <-> H2O [cytosol_0] | several | - | - | -
CO2 diffusion | CO2 [extracellular_0] <-> CO2 [cytosol_0] | several | - | - | -
O2 diffusion | O2 [extracellular_0] <-> O2 [cytosol_0] | several | - | - | -
Sucrose transport via ABC transporter | H2O [cytosol_0] + ATP [cytosol_0] + Sucrose [extracellular_0] -> ADP [cytosol_0] + Phosphate [cytosol_0] + H+ [cytosol_0] + Sucrose [cytosol_0] | several | - | (RL_RS33110 and RL_RS33120 and RL_RS33125 and RL_RS33115) or (RL_RS03915 and RL_RS03925 and RL_RS03910 and RL_RS03905) | -
Inorganic phosphate transport via ABC transporter | H2O [cytosol_0] + ATP [cytosol_0] + Phosphate [extracellular_0] -> ADP [cytosol_0] + 2 Phosphate [cytosol_0] + H+ [cytosol_0] | several | - | RL_RS02850 and RL_RS02855 and RL_RS02860 and RL_RS02865 | -
L-glutamate transport via ABC transporter | H2O [cytosol_0] + ATP [cytosol_0] + L-Glutamate [extracellular_0] -> ADP [cytosol_0] + Phosphate [cytosol_0] + L-Glutamate [cytosol_0] + H+ [cytosol_0] | several | - | ((RL_RS18225 or RL_RS19315) and RL_RS19325 and RL_RS19330 and RL_RS19335 and RL_RS19340) or (RL_RS11425 and RL_RS11410 and RL_RS11415 and RL_RS11420) | -
glycine transport via ABC transporter | H2O [cytosol_0] + ATP [cytosol_0] + Glycine [extracellular_0] -> ADP [cytosol_0] + Phosphate [cytosol_0] + Glycine [cytosol_0] + H+ [cytosol_0] | several | - | - | -
L-alanine transport via ABC transporter | H2O [cytosol_0] + ATP [cytosol_0] + L-Alanine [extracellular_0] -> ADP [cytosol_0] + Phosphate [cytosol_0] + L-Alanine [cytosol_0] + H+ [cytosol_0] | several | - | ((RL_RS18225 or RL_RS19315) and RL_RS19325 and RL_RS19330 and RL_RS19335 and RL_RS19340) or (RL_RS11425 and RL_RS11410 and RL_RS11415 and RL_RS11420) | -
L-lysine transport via ABC transporter | H2O [cytosol_0] + ATP [cytosol_0] + L-Lysine [extracellular_0] -> ADP [cytosol_0] + Phosphate [cytosol_0] + L-Lysine [cytosol_0] + H+ [cytosol_0] | several | - | - | -
L-aspartate transport via ABC transporter | H2O [cytosol_0] + ATP [cytosol_0] + L-Aspartate [extracellular_0] -> ADP [cytosol_0] + Phosphate [cytosol_0] + L-Aspartate [cytosol_0] + H+ [cytosol_0] | several | - | ((RL_RS18225 or RL_RS19315) and RL_RS19325 and RL_RS19330 and RL_RS19335 and RL_RS19340) or (RL_RS11425 and RL_RS11410 and RL_RS11415 and RL_RS11420) | -
Sulfate transport via ABC transporter | H2O [cytosol_0] + ATP [cytosol_0] + Sulfate [extracellular_0] -> ADP [cytosol_0] + Phosphate [cytosol_0] + Sulfate [cytosol_0] + H+ [cytosol_0] | several | - | RL_RS31640 and RL_RS31630 and RL_RS31645 and RL_RS31635 | -
L-arginine transport via ABC transporter | H2O [cytosol_0] + ATP [cytosol_0] + L-Arginine [extracellular_0] -> ADP [cytosol_0] + Phosphate [cytosol_0] + L-Arginine [cytosol_0] + H+ [cytosol_0] | several | - | ((RL_RS18225 or RL_RS19315) and RL_RS19325 and RL_RS19330 and RL_RS19335 and RL_RS19340) or (RL_RS11425 and RL_RS11410 and RL_RS11415 and RL_RS11420) | -
L-glutamine transport via ABC transporter | H2O [cytosol_0] + ATP [cytosol_0] + L-Glutamine [extracellular_0] -> ADP [cytosol_0] + Phosphate [cytosol_0] + L-Glutamine [cytosol_0] + H+ [cytosol_0] | several | - | - | -
L-serine transport via ABC transporter | H2O [cytosol_0] + ATP [cytosol_0] + L-Serine [extracellular_0] -> ADP [cytosol_0] + Phosphate [cytosol_0] + L-Serine [cytosol_0] + H+ [cytosol_0] | several | - | (RL_RS18225 or RL_RS19315) and RL_RS19325 and RL_RS19330 and RL_RS19335 and RL_RS19340 | -
L-methionine transport via ABC transporter | H2O [cytosol_0] + ATP [cytosol_0] + L-Methionine [extracellular_0] -> ADP [cytosol_0] + Phosphate [cytosol_0] + L-Methionine [cytosol_0] + H+ [cytosol_0] | several | - | ((RL_RS18225 or RL_RS19315) and RL_RS19325 and RL_RS19330 and RL_RS19335 and RL_RS19340) or (RL_RS11425 and RL_RS11410 and RL_RS11415 and RL_RS11420) | -
L-tryptophan transport via ABC transporter | H2O [cytosol_0] + ATP [cytosol_0] + L-Tryptophan [extracellular_0] -> ADP [cytosol_0] + Phosphate [cytosol_0] + L-Tryptophan [cytosol_0] + H+ [cytosol_0] | several | - | - | -
L-phenylalanine transport via ABC transporter | H2O [cytosol_0] + ATP [cytosol_0] + L-Phenylalanine [extracellular_0] -> ADP [cytosol_0] + Phosphate [cytosol_0] + L-Phenylalanine [cytosol_0] + H+ [cytosol_0] | several | - | - | -
L-tyrosine transport via ABC transporter | H2O [cytosol_0] + ATP [cytosol_0] + L-Tyrosine [extracellular_0] -> ADP [cytosol_0] + Phosphate [cytosol_0] + H+ [cytosol_0] + L-Tyrosine [cytosol_0] | several | - | - | -
L-cysteine transport via ABC transporter | H2O [cytosol_0] + ATP [cytosol_0] + L-Cysteine [extracellular_0] -> ADP [cytosol_0] + Phosphate [cytosol_0] + H+ [cytosol_0] + L-Cysteine [cytosol_0] | several | - | - | -
L-leucine transport via ABC transporter | H2O [cytosol_0] + ATP [cytosol_0] + L-Leucine [extracellular_0] -> ADP [cytosol_0] + Phosphate [cytosol_0] + H+ [cytosol_0] + L-Leucine [cytosol_0] | several | - | ((RL_RS18225 or RL_RS19315) and RL_RS19325 and RL_RS19330 and RL_RS19335 and RL_RS19340) or (RL_RS11425 and RL_RS11410 and RL_RS11415 and RL_RS11420) | -
L-histidine transport via ABC transporter | H2O [cytosol_0] + ATP [cytosol_0] + L-Histidine [extracellular_0] -> ADP [cytosol_0] + Phosphate [cytosol_0] + H+ [cytosol_0] + L-Histidine [cytosol_0] | several | - | ((RL_RS18225 or RL_RS19315) and RL_RS19325 and RL_RS19330 and RL_RS19335 and RL_RS19340) or (RL_RS11425 and RL_RS11410 and RL_RS11415 and RL_RS11420) | -
L-proline transport via ABC transporter | H2O [cytosol_0] + ATP [cytosol_0] + L-Proline [extracellular_0] -> ADP [cytosol_0] + Phosphate [cytosol_0] + H+ [cytosol_0] + L-Proline [cytosol_0] | several | - | - | -
L-valine transport via ABC transporter | H2O [cytosol_0] + ATP [cytosol_0] + L-Valine [extracellular_0] -> ADP [cytosol_0] + Phosphate [cytosol_0] + H+ [cytosol_0] + L-Valine [cytosol_0] | several | - | ((RL_RS18225 or RL_RS19315) and RL_RS19325 and RL_RS19330 and RL_RS19335 and RL_RS19340) or (RL_RS11425 and RL_RS11410 and RL_RS11415 and RL_RS11420) | -
L-threonine transport via ABC transporter | H2O [cytosol_0] + ATP [cytosol_0] + L-Threonine [extracellular_0] -> ADP [cytosol_0] + Phosphate [cytosol_0] + H+ [cytosol_0] + L-Threonine [cytosol_0] | several | - | ((RL_RS18225 or RL_RS19315) and RL_RS19325 and RL_RS19330 and RL_RS19335 and RL_RS19340) or (RL_RS11425 and RL_RS11410 and RL_RS11415 and RL_RS11420) | -
homoserine transport via ABC transporter | H2O [cytosol_0] + ATP [cytosol_0] + L-Homoserine [extracellular_0] -> ADP [cytosol_0] + Phosphate [cytosol_0] + H+ [cytosol_0] + L-Homoserine [cytosol_0] | several | - | RL_RS25575 and RL_RS25580 and RL_RS25585 and RL_RS25590 | -
GABA transport via ABC transporter | H2O [cytosol_0] + ATP [cytosol_0] + GABA [extracellular_0] -> ADP [cytosol_0] + Phosphate [cytosol_0] + H+ [cytosol_0] + GABA [cytosol_0] | several | - | (RL_RS18225 or RL_RS19315) and RL_RS19325 and RL_RS19330 and RL_RS19335 and RL_RS19340 | -
L-isoleucine transport via ABC transporter | H2O [cytosol_0] + ATP [cytosol_0] + L-Isoleucine [extracellular_0] -> ADP [cytosol_0] + Phosphate [cytosol_0] + H+ [cytosol_0] + L-Isoleucine [cytosol_0] | several | - | ((RL_RS18225 or RL_RS19315) and RL_RS19325 and RL_RS19330 and RL_RS19335 and RL_RS19340) or (RL_RS11425 and RL_RS11410 and RL_RS11415 and RL_RS11420) | -
Diffusion of fixed NH3 | NH3 [cytosol_0] <-> NH3 [extracellular_0] | several | - | - | -
Diffusion of N2 gas | N2 [extracellular_0] <-> N2 [cytosol_0] | several | - | - | -
H2 gas diffusion | H2 [extracellular_0] <-> H2 [cytosol_0] | several | - | - | -
L-malate transport via proton symport | L-Malate [extracellular_0] <-> L-Malate [cytosol_0] | several | - | RL_RS17640 and RL_RS17645 and RL_RS17650 | -
succinate transport via proton symport | Succinate [extracellular_0] + 2 H+ [extracellular_0] <-> Succinate [cytosol_0] + 2 H+ [cytosol_0] | several | - | RL_RS17640 and RL_RS17645 and RL_RS17650 | -